AGORA2 Staphylococcus aureus M1216: Glycolysis/gluconeogenesis
Organism: Staphylococcus aureus M1216
32 reactions and 31 genes.

- H2O + Salicin 6-phosphate → 2-(Hydroxymethyl)phenol + D-Glucose 6-phosphate in the cytosol. 6-phospho-beta-glucosidase (EC 3.2.1.86), encoded by U79_RS15655. MetaNetX MNXR68225.
- D-Glucose 6-phosphate ⇌ beta-D-glucose 6-phosphate in the cytosol. alpha-D-Glucose 6-phosphate ketol-isomerase (EC 5.3.1.9), encoded by U79_RS05795. MetaNetX MNXR69084.
- beta-D-glucose 6-phosphate ⇌ D-Fructose 6-phosphate in the cytosol. beta-D-Glucose 6-phosphate ketol-isomerase (EC 5.3.1.9), encoded by U79_RS05795. MetaNetX MNXR82946.
- ATP + D-Fructose 6-phosphate → ADP + D-Fructose 1,6-bisphosphate + H+ in the cytosol. Phosphofructokinase (EC 2.7.1.11), encoded by 1158477.3.1136_22.peg. MetaNetX MNXR102507.
- D-Fructose 1,6-bisphosphate ⇌ Dihydroxyacetone phosphate + Glyceraldehyde 3-phosphate in the cytosol. Fructose-Bisphosphate Aldolase (EC 4.1.2.13), encoded by 1158477.3.1490_5.peg or 1158477.3.1958_4.peg. Rhea 14732; KEGG R01068; MetaNetX MNXR99459.
- Dihydroxyacetone phosphate ⇌ Glyceraldehyde 3-phosphate in the cytosol. Triose-Phosphate Isomerase (EC 5.3.1.1), encoded by 1158477.3.254_45.peg. KEGG R01015; MetaNetX MNXR104918.
- Glyceraldehyde 3-phosphate + NAD+ + phosphate ⇌ 3-Phospho-D-glyceroyl phosphate + H+ + NADH in the cytosol. Glyceraldehyde-3-Phosphate Dehydrogenase (EC 1.2.1.12, 1.2.1.59), no gene assigned. Rhea 10303; KEGG R01061; MetaNetX MNXR100040.
- 3-Phospho-D-glyceroyl phosphate + H2O → 3-Phospho-D-glycerate + H+ + phosphate in the cytosol. Acylphosphatase (EC 3.6.1.7), encoded by U79_RS08195. KEGG R01515; MetaNetX MNXR95410.
- 3-Phospho-D-glycerate + ATP ⇌ 3-Phospho-D-glyceroyl phosphate + ADP in the cytosol. Phosphoglycerate Kinase (EC 2.7.2.3), encoded by 1158477.3.253_30.peg. Rhea 14804; KEGG R01512; MetaNetX MNXR102538.
- D-Glycerate 2-phosphate ⇌ 3-Phospho-D-glycerate in the cytosol. Phosphoglycerate Mutase (EC 5.4.2.1, 5.4.2.11, 5.4.2.12), encoded by 1158477.3.1773_33.peg or 1158477.3.255_34.peg. Rhea 15904; KEGG R01518; MetaNetX MNXR102547.
- D-Fructose 1,6-bisphosphate + H2O → D-Fructose 6-phosphate + phosphate in the cytosol. Fructose-Bisphosphatase (EC 3.1.3.11), encoded by 1158477.3.1867_9.peg. MetaNetX MNXR99465.
- D-Glucose 6-phosphate ⇌ D-Fructose 6-phosphate in the cytosol. Glucose-6-Phosphate Isomerase (EC 5.3.1.9), encoded by 1158477.3.347_27.peg. MetaNetX MNXR102535.
- D-Glucose 1-phosphate ⇌ D-Glucose 6-phosphate in the cytosol. Phosphoglucomutase (EC 5.4.2.2, 5.4.2.5, 5.4.2.8), no gene assigned. KEGG R08639; MetaNetX MNXR102548.
- H2O + Salicin 6-phosphate → 2-(Hydroxymethyl)phenol + beta-D-glucose 6-phosphate in the cytosol. Salicin 6 phosphate glucohydrolase (EC 3.2.1.86), encoded by U79_RS15655. MetaNetX MNXR54928.
- Arbutin 6-phosphate + H2O → D-Glucose 6-phosphate + Hydroquinone in the cytosol. Arbutin 6-phosphate glucohydrolase (EC 3.2.1.86), encoded by U79_RS15655. MetaNetX MNXR80352.
- Arbutin 6-phosphate + H2O → beta-D-glucose 6-phosphate + Hydroquinone in the cytosol. Arbutin 6-phosphate glucohydrolase (EC 3.2.1.86), encoded by U79_RS15655. MetaNetX MNXR79708.
- Ethanol + NAD+ ⇌ Acetaldehyde + H+ + NADH in the cytosol. alcohol dehydrogenase (ethanol) (EC 1.1.1.1, 1.1.1.71), encoded by U79_RS15110 or U79_RS04525. Rhea 25293; KEGG R00754; MetaNetX MNXR95725.
- Acetaldehyde + H2O + NAD+ → Acetate + 2 H+ + NADH in the cytosol. Aldehyde Dehydrogenase (Acetaldehyde, NAD) (EC 1.2.1.3, 1.2.1.5), encoded by U79_RS10820 or U79_RS11480. Rhea 25297; KEGG R00710; MetaNetX MNXR95749.
- Acetate + ATP + CoA → Acetyl-CoA + AMP + Diphosphate in the cytosol. Acetyl Coenzyme A Synthetase (EC 6.2.1.1), encoded by U79_RS09760. Rhea 23179; KEGG R00235; MetaNetX MNXR95413.
- S-Acetyldihydrolipoamide + CoA ⇌ Acetyl-CoA + dihydrolipoamide in the cytosol. pyruvate dehydrogenase (dihydrolipoamide) reversible (EC 2.3.1.12), encoded by U79_RS06440. MetaNetX MNXR55828.
- dihydrolipoamide + NAD+ → H+ + lipoamide + NADH in the cytosol. pyruvate dehydrogenase (dihydrolipoamide dehydrogenase) (EC 1.8.1.4), encoded by U79_RS08745 or U79_RS06445 or U79_RS04460. MetaNetX MNXR55548.
- Acetaldehyde + Thiamine diphosphate ⇌ Hydroxy ethyl Thiamin diphosphate in the cytosol. Thiamin diphosphate carboxylase, encoded by U79_RS15305. MetaNetX MNXR73687.
- D-Glyceraldehyde + H2O + NAD+ → D-glycerate + 2 H+ + NADH in the cytosol. aldehyde dehydrogenase D glyceraldehyde NAD, encoded by U79_RS11480 or U79_RS10820.
- 6-Phospho-beta-D-glucosyl-(1,4)-D-glucose + H2O → D-Glucose 6-phosphate + D-glucose in the cytosol. 6-phospho-beta-glucosidase (EC 3.2.1.86), encoded by U79_RS15655. MetaNetX MNXR93692.
- beta D-glucose ⇌ D-glucose in the cytosol. aldose 1-epimerase (glucose), reversible (EC 5.1.3.3), encoded by U79_RS12535. MetaNetX MNXR93728.
- ATP + D-glucose → ADP + D-Glucose 6-phosphate + H+ in the cytosol. Hexokinase (D-Glucose:ATP) (EC 2.7.1.1, 2.7.1.2), encoded by U79_RS08885. Rhea 17828; KEGG R00299; MetaNetX MNXR100612.
- D-Glycerate 2-phosphate ⇌ H2O + Phosphoenolpyruvate in the cytosol. Enolase (EC 4.2.1.11), encoded by 1158477.3.256_3.peg. Rhea 10167; KEGG R00658; MetaNetX MNXR97932.
- ADP + H+ + Phosphoenolpyruvate → ATP + Pyruvate in the cytosol. Pyruvate Kinase (EC 2.7.1.40), encoded by 1158477.3.1135_36.peg. Rhea 18160; KEGG R00200; MetaNetX MNXR103371.
- L-lactate + NAD+ ⇌ H+ + NADH + Pyruvate in the cytosol. L-Lactate Dehydrogenase (EC 1.1.1.27), encoded by U79_RS15530 or U79_RS13790. Rhea 23447; KEGG R00703; MetaNetX MNXR101040.
- ATP + D-Fructose 1-phosphate → ADP + D-Fructose 1,6-bisphosphate + H+ in the cytosol. fructose-1-phosphate kinase (EC 2.7.1.56), encoded by U79_RS11855 and U79_RS04980. MetaNetX MNXR2301.
- ATP + beta D-glucose → ADP + beta-D-glucose 6-phosphate + H+ in the cytosol. ATPD-glucose 6-phosphotransferase (EC 2.7.1.1), encoded by U79_RS08885. MetaNetX MNXR5673.
- ATP + D-Tagatose 6-phosphate → ADP + H+ + D-Tagatose 1,6-biphosphate in the cytosol. Phosphofructokinase (EC 2.7.1.11), encoded by (U79_RS04980 and U79_RS11855) or U79_RS09590. MetaNetX MNXR4173.